# beta-Lactam resistance - Devosia sp. D6-9
KEGG pathway devd01501
Organism: Devosia sp. D6-9 (Prokaryotes > Bacteria > Alphaproteobacteria > Devosia)
Projected from a reference pathway through KEGG orthologs, so not all of it need apply to this organism.
Only part of this genome's gene assignments is listed here.
Class: Human Diseases > Drug resistance: antimicrobial

## Interactions and regulation (reference wiring, genes placed by orthology)
Key: -> activation, -| inhibition, => induced expression, =| repressed expression, --- binding, -+- dissociation, ..> indirect effect, -/- lost interaction, ... state change.
beta-Lactam antibiotics -| GHV40_10655 [mrcA]
beta-Lactam antibiotics -> GHV40_04185 [oppA] group (GHV40_04185 [oppA], GHV40_19205 [oppA], GHV40_04195 [oppC], GHV40_04200 [oppD], GHV40_04870 [oppD], GHV40_18855 [oppD], GHV40_04205 [oppF], GHV40_04875 [oppF]) (indirect effect)
GHV40_04185 [oppA] group -> GHV40_08085 [nagZ]/GHV40_11755 [nagZ]/GHV40_19600 [nagZ] (indirect effect)

## Genes
GHV40_08085: glycoside hydrolase family 3 protein [K01207; EC 3.2.1.52]
GHV40_11755: glycoside hydrolase family 3 protein [K01207; EC 3.2.1.52]
GHV40_19600: glycoside hydrolase family 3 protein [K01207; EC 3.2.1.52]
GHV40_10655: PBP1A family penicillin-binding protein [K05366; EC 2.4.99.28, 3.4.16.4]
GHV40_04205: ATP-binding cassette domain-containing protein [K10823]
GHV40_04875: ATP-binding cassette domain-containing protein [K10823]
GHV40_04185: peptide ABC transporter substrate-binding protein [K15580]
GHV40_19205: peptide ABC transporter substrate-binding protein [K15580]
GHV40_04195: ABC transporter permease subunit [K15582]
GHV40_04200: ATP-binding cassette domain-containing protein [K15583]
GHV40_04870: ATP-binding cassette domain-containing protein [K15583]
GHV40_18855: ATP-binding cassette domain-containing protein [K15583]
